Gut microbiome atlas model msp_0237: Streptomycin biosynthesis
Organism: Roseburia sp. CAG:182 (metagenomic species pangenome msp_0237)
6 reactions.
The model file names no subsystems; reactions are grouped by the subsystem or pathway that their identifiers have in BiGG, VMH, KEGG or MetaCyc, so a group may be only a fragment of its pathway.

1. ATP:D-glucose 6-phosphotransferase, EC 2.7.1.1, 2.7.1.2
   ATP + D-Glucose -> ADP + D-glucose-6-phosphate  (cytosol)

2. 1D-myo-Inositol 3-phosphate phosphahydrolase, EC 3.1.3.25
   H2O + Inositol 3-phosphate -> Phosphate + H+ + L-Inositol  (cytosol)

3. dTTP:alpha-D-glucose-1-phosphate thymidylyltransferase, EC 2.7.7.24, 2.7.7.33
   Glucose-1-phosphate + TTP <-> PPi + dTDPglucose  (cytosol)

4. dTDPglucose 4,6-hydro-lyase, EC 4.2.1.46
   dTDPglucose -> H2O + dTDP-4-oxo-6-deoxy-D-glucose  (cytosol)

5. dTDP-4-dehydro-6-deoxy-D-glucose 3,5-epimerase, EC 5.1.3.13
   dTDP-4-oxo-6-deoxy-D-glucose <-> dTDP-4-oxo-L-rhamnose  (cytosol)

6. dTDP-6-deoxy-L-mannose:NADP+ 4-oxidoreductase, EC 1.1.1.133
   NADPH + H+ + dTDP-4-oxo-L-rhamnose -> NADP + dTDP-rhamnose  (cytosol)